blankName (saracardoso/Metabolic_Models): Amino sugar and nucleotide sugar metabolism
Organism: Homo sapiens
32 reactions and 31 genes.

reaction | equation | compartment | EC | gene rule | PMID
MAR03986 | 2 chitin-component + H2O → chitobiose | extracellular | - | CHIT1 or CHIA | 17267599
MAR03988 | chitobiose + H2O → 2 N-acetylglucosamine | lysosome | 3.2.1.52 | HEXB or HEXD or HEXA | 10481922, 2423070, 6219664, 758959
MAR04124 | H+ + UDP-glucuronate → CO2 + UDP-xylose | endoplasmic reticulum | 4.1.1.35 | UXS1 | 11877387
MAR04494 | ATP + glucosamine → ADP + glucosamine-6-phosphate + H+ | cytosol | 2.7.1.1 | GCK or HKDC1 or HK1 or HK2 or HK3 | 16906315, 7061426, 7150652, 8717435 Closed in the default model.
MAR04299 | glucosamine-6-phosphate + H2O → fructose-6-phosphate + H+ + NH3 | cytosol | 3.5.99.6 | GNPDA1 or GNPDA2 | 10481053, 12965206, 14484386, 7577655
MAR04300 | fructose-6-phosphate + glutamine → glucosamine-6-phosphate + glutamate | cytosol | 2.6.1.16 | GFPT2 or GFPT1 | 10806197, 1247594 Closed in the default model.
MAR04628 | acetyl-CoA + glucosamine-6-phosphate → CoA + H+ + N-acetylglucosamine-6-phosphate | cytosol | 2.3.1.4 | GNPNAT1 | 10777580, 13428743, 2390284
MAR04629 | H2O + N-acetylglucosamine-6-phosphate → acetate + glucosamine-6-phosphate | cytosol | 3.5.1.25 | AMDHD2 or CEMP1 | -
MAR04631 | N-acetylglucosamine-6-phosphate → N-acetylglucosamine-1-phosphate | cytosol | 5.4.2.3 | PGM3 | 11004509, 1149741
MAR04158 | H+ + N-acetylglucosamine-1-phosphate + UTP → PPi + UDP-N-acetylglucosamine | cytosol | 2.7.7.23 | UAP1 or UAP1L1 | 6303311
MAR04159 | UDP-N-acetyl-D-galactosamine ⇌ UDP-N-acetylglucosamine | cytosol | 5.1.3.7 | GALE | 11841944, 2820646, 656081
MAR04526 | H2O + UDP-N-acetylglucosamine → H+ + N-acetyl-D-mannosamine + UDP | cytosol | 5.1.3.14 | GNE | 10431835, 15748884, 3740419, 4337336, 5063602, 5417402, 9305887, 9305888
MAR04527 | N-acetyl-D-mannosamine ⇌ N-acetylglucosamine | cytosol | 5.1.3.8 | RENBP | 10502668, 11098137, 3977862, 3995085, 6303311, 9990133
MAR04524 | ATP + N-acetylglucosamine → ADP + H+ + N-acetylglucosamine-6-phosphate | cytosol | 2.7.1.59 | NAGK | 10824116, 9523722
MAR04528 | ATP + N-acetyl-D-mannosamine → ADP + H+ + N-acetylmannosamine-6-phosphate | cytosol | 2.7.1.60 | GNE | 10431835, 6303311
MAR04529 | H2O + N-acetylmannosamine-6-phosphate + PEP → N-acetylneuraminate-9-phosphate + Pi | cytosol | 2.5.1.56, 2.5.1.57 | NANS | 10749855, 11886839, 3977862, 6093772
MAR04530 | H2O + N-acetylneuraminate-9-phosphate → N-acetylneuraminate + Pi | cytosol | 3.1.3.29 | NANP | 16237198, 6093772, 6651781
MAR04531 | H+ + N-acetylneuraminate + NADH + O2 → H2O + NAD+ + neungc | cytosol | 1.14.18.2 | - | 11522391, 12192086
MAR04532 | CMP-neuNGc + PPi ⇌ CTP + neungc | cytosol | 2.7.7.43 | CMAS | 1577759, 422125, 4288894, 4803836, 9689047
MAR08377 | CTP + N-acetylneuraminate → CMP-N-acetylneuraminate + PPi | cytosol | 2.7.7.43 | CMAS | -
MAR08373 | N-acetyl-D-mannosamine + pyruvate ⇌ N-acetylneuraminate | cytosol | - | NPL | -
MAR04525 | H2O + UDP-N-acetylglucosamine → H+ + N-acetyl-D-mannosamine + UDP | endoplasmic reticulum | 5.1.3.14 | GNE | 10431835, 15748884, 3740419, 4337336, 5063602, 5417402, 9305887, 9305888
MAR04533 | CMP-neuNGc + H2O + NAD+ → CMP-N-acetylneuraminate + H+ + NADH + O2 | cytosol | 1.14.18.2 | - | 11211935, 2249689, 8112313 Closed in the default model.
MAR04534 | CMP-neuNGc + H2O + NADP+ → CMP-N-acetylneuraminate + H+ + NADPH + O2 | cytosol | 1.14.18.2 | - | 10052592, 1964451, 2249689
MAR04536 | CMP-N-acetylneuraminate + PPi ⇌ CTP + N-acetylneuraminate | nucleus | 2.7.7.43 | CMAS | 6084482, 9689047
MAR08366 | ATP + N-acetylgalactosamine → ADP + H+ + N-acetylgalactosamine-1-phosphate | cytosol | - | - | - Closed in the default model.
MAR08368 | H+ + N-acetylgalactosamine-1-phosphate + UTP → PPi + UDP-N-acetyl-D-galactosamine | cytosol | - | - | - Closed in the default model.
MAR08367 | ITP + N-acetylgalactosamine → H+ + IDP + N-acetylgalactosamine-1-phosphate | cytosol | - | - | - Closed in the default model.
MAR08371 | H2O + mannose-6-phosphate + PEP → 3-deoxy-D-glycero-D-galacto-2-nonulosonic acid-9-phosphate + Pi | cytosol | - | NANS | -
MAR08372 | 3-deoxy-D-glycero-D-galacto-2-nonulosonic acid-9-phosphate + H2O → 3-deoxy-D-glycero-D-galacto-2-nonulosonic acid + Pi | cytosol | - | - | -
MAR08375 | chitin-component + H2O → N-acetylglucosamine | cytosol | 3.2.1.14 | MANSC1 or CHI3L1 or CHIT1 or CHIA | -
MAR08376 | chitin-component + H2O → N-acetylglucosamine | extracellular | 3.2.1.14 | CHIA | - Closed in the default model.

Genes: CHIT1, CHIA, HEXB, HEXD, HEXA, UXS1, UAP1, UAP1L1, GALE, GNPDA1, GNPDA2, GFPT2, GFPT1, GCK, HKDC1, HK1, HK2, HK3, NAGK, GNE, RENBP, NANS, NANP, CMAS, GNPNAT1, AMDHD2, CEMP1, PGM3, NPL, MANSC1, CHI3L1